Cardiolipin Biosynthesis CL(22:6(4Z,7Z,10Z,13Z,16Z,19Z)/16:1(9Z)/20:3(11Z,14Z,17Z)/16:1(9Z)) (SMP0690352)

Organism: Rattus norvegicus
Category: Metabolite Pathway / Metabolic

Description:
Cardiolipin (CL) is an important component of the inner mitochondrial membrane where it constitutes about 20% of the total lipid composition. It is essential for the optimal function of numerous enzymes that are involved in mitochondrial energy metabolism (Wikipedia). Cardiolipin biosynthesis occurs mainly in the mitochondria, but there also exists an alternative synthesis route for CDP-diacylglycerol that takes place in the endoplasmic reticulum. This second route may supplement this pathway. All membrane-localized enzymes are coloured dark green in the image. First, dihydroxyacetone phosphate (or glycerone phosphate) from glycolysis is used by the cytosolic enzyme glycerol-3-phosphate dehydrogenase [NAD(+)] to synthesize sn-glycerol 3-phosphate. Second, the mitochondrial outer membrane enzyme glycerol-3-phosphate acyltransferase esterifies an acyl-group to the sn-1 position of sn-glycerol 3-phosphate to form 1-acyl-sn-glycerol 3-phosphate (lysophosphatidic acid or LPA). Third, the enzyme 1-acyl-sn-glycerol-3-phosphate acyltransferase converts LPA into phosphatidic acid (PA or 1,2-diacyl-sn-glycerol 3-phosphate) by esterifying an acyl-group to the sn-2 position of the glycerol backbone. PA is then transferred to the inner mitochondrial membrane to continue cardiolipin synthesis. Fourth, magnesium-dependent phosphatidate cytidylyltransferase catalyzes the conversion of PA into CDP-diacylglycerol. Fifth, CDP-diacylglycerol--glycerol-3-phosphate 3-phosphatidyltransferase synthesizes phosphatidylglycerophosphate (PGP). Sixth, phosphatidylglycerophosphatase and protein-tyrosine phosphatase dephosphorylates PGP to form phosphatidylglycerol (PG). Last, cardiolipin synthase catalyzes the synthesis of cardiolipin by transferring a phosphatidyl group from a second CDP-diacylglycerol to PG. It requires a divalent metal cation cofactor.

References:
PMID 15057822, PMID 22673903, PMID 15489334, PMID 15632090